Mevalonate Branch of Isoprenoid Biosynthesis in Staphylococcus aureus subsp. aureus str. Newman
Subsystem of Staphylococcus_aureus_subsp._aureus_str._Newman_SEED_model (yw595/SEED), a genome-scale metabolic model of Staphylococcus aureus subsp. aureus str. Newman. It holds 10 reactions and 9 genes.

1. (S)-3-Hydroxy-3-methylglutaryl-CoA acetoacetyl-CoA-lyase (rxn01454), EC 2.3.3.10
   H2O + Acetyl-CoA + Acetoacetyl-CoA => CoA + H+ + HMG-CoA  (cytosol)
   Genes: peg.2363

2. (R)-Mevalonate:NADP+ oxidoreductase (CoA acylating) (rxn01501), EC 1.1.1.34
   2 NADPH + 2 H+ + HMG-CoA => 2 NADP + CoA + Mevalonic acid  (cytosol)
   Genes: peg.2362

3. ATP:(R)-mevalonate 5-phosphotransferase (rxn01607), EC 2.7.1.36
   ATP + Mevalonic acid <=> ADP + 5-phosphomevalonate  (cytosol)
   Genes: peg.548

4. ATP:(R)-5-phosphomevalonate phosphotransferase (rxn02322), EC 2.7.4.2
   ATP + 5-phosphomevalonate <=> ADP + 5-diphosphomevalonate  (cytosol)
   Genes: peg.550

5. ATP:(R)-5-diphosphomevalonate carboxy-lyase (dehydrating) (rxn00829), EC 4.1.1.33
   ATP + 5-diphosphomevalonate => ADP + Phosphate + CO2 + Isopentenyldiphosphate  (cytosol)
   Genes: peg.549

6. Isopentenyl-diphosphate delta3-delta2-isomerase (rxn00830), EC 5.3.3.2
   Isopentenyldiphosphate <=> DMAPP  (cytosol)
   Genes: peg.2176

7. di-trans,poly-cis-Decaprenyl-diphosphate:isopentenyl-diphosphate (rxn04308), EC 2.5.1.31
   7 Isopentenyldiphosphate + trans,trans,cis-Geranylgeranyl diphosphate => 7 PPi + Bactoprenyl diphosphate  (cytosol)
   Genes: peg.1135

8. Farnesyl diphosphate:Isopentenyl diphosphate farnesyl transferase (rxn03843), EC 2.5.1.-
   Isopentenyldiphosphate + Farnesyldiphosphate => PPi + trans,trans,cis-Geranylgeranyl diphosphate  (cytosol)
   Genes: peg.1135

9. CTP: 2-C-Methyl-D-erythritol 4-phosphate cytidylyltransferase (rxn03907), EC 2.7.7.60
   CTP + 2-C-methyl-D-erythritol4-phosphate <=> PPi + 4--cytidine5-diphospho-2-C-methyl-D-erythritol  (cytosol)
   Genes: peg.189

10. ATP: 4-(Cytidine 5'-diphospho)-2-C-methyl-D-erythritol (rxn03908), EC 2.7.1.148
   ATP + 4--cytidine5-diphospho-2-C-methyl-D-erythritol <=> ADP + 2-phospho-4--cytidine5-diphospho-2-C-methyl-D-erythritol  (cytosol)
   Genes: peg.459

Genes: peg.2176, peg.549, peg.2362, peg.2363, peg.459, peg.1135, peg.550, peg.548, peg.189